Model Exported from COBRA Toolbox (emilpaulitz/PCM): MetaCyc:5-aminoimidazole ribonucleotide biosynthesis I
Organism: Arabidopsis thaliana
4 reactions and 8 genes.

reaction | equation | compartment | EC | gene rule | PMID
PRAGL_h: PRAM_GAR lygase | Adenosine 5-triphosphate + Glycine + 5-phospho-beta-D-ribosylaminium -> Adenosine 5-diphosphate + Orthophosphate + H+, proton + 5-phosphoribosylglycineamide | chloroplast | 6.3.4.13 | EZV62_003189 or EZV62_024224 | -
R01072: 5-phosphoribosylamine:diphosphate phospho-alpha-D-ribosyltransferase (glutamate-amidating) | Diphosphate, Pyrophosphate + Glutamate + 5-phospho-beta-D-ribosylaminium <-> H2O, water + Glutamine + 5-Phosphoribosyl 1-pyrophosphate | chloroplast | 2.4.2.14 | EZV62_011673 or EZV62_025159 or lcl_VAHF01000004.1_prot_TXG64679.1_2255 or lcl_VAHF01000012.1_prot_TXG49284.1_818 | -
FGAMAL_h: FGAM_L-glutamate amido-ligase | H2O, water + Adenosine 5-triphosphate + Glutamine + 5-phosphoribosyl-formylglycinamide -> Adenosine 5-diphosphate + Orthophosphate + Glutamate + H+, proton + 5-phosphoribosyl-N-formyl glycineamidine | chloroplast | 6.3.5.3 | lcl_VAHF01000012.1_prot_TXG49819.1_1353 | -
FPAL_h: 2-Formamido-5-phospo-ribosyl acetamide cyclo-ligase | Adenosine 5-triphosphate + 5-phosphoribosyl-N-formyl glycineamidine -> Adenosine 5-diphosphate + Orthophosphate + H+, proton + 5-Aminoimidazole ribonucleotide | chloroplast | 6.3.3.1 | lcl_VAHF01000013.1_prot_TXG47357.1_618 | -

Genes: EZV62_011673, EZV62_025159, lcl_VAHF01000004.1_prot_TXG64679.1_2255, lcl_VAHF01000012.1_prot_TXG49284.1_818, lcl_VAHF01000012.1_prot_TXG49819.1_1353, lcl_VAHF01000013.1_prot_TXG47357.1_618, EZV62_003189, EZV62_024224